One subsystem of AGORA2 Mycobacterium abscessus 6G 0212, a genome-scale metabolic model of Mycobacterium abscessus 6G 0212, version 2.01: 5 reactions and 8 genes.
Reactions are grouped by the subsystem they have in other AGORA2 strains.

1. UTP-Glucose-1-Phosphate Uridylyltransferase, EC 2.7.7.9
   D-Glucose 1-phosphate + H+ + UTP <=> Diphosphate + UDPglucose  (cytoplasm)
   Genes: HJ90_RS19485

2. UDPglucose 4-Epimerase, EC 5.1.3.2
   UDPglucose <=> UDP-D-galactose(2-)  (cytoplasm)
   Genes: HJ90_RS02970 or HJ90_RS17880 or HJ90_RS04890 or HJ90_RS22330

3. Galactose-1-Phosphate Uridylyltransferase, EC 2.7.7.10, 2.7.7.64
   D-galactopyranose 1-phosphate + H+ + UTP <=> Diphosphate + UDP-D-galactose(2-)  (cytoplasm)
   Genes: HJ90_RS01745

4. b-galactosidase, EC 3.2.1.23
   H2O + Lactose => D-Galactose + D-glucose  (cytoplasm)
   Genes: HJ90_RS08935

5. Galactokinase, EC 2.7.1.6
   ATP + D-Galactose => ADP + D-galactopyranose 1-phosphate + H+  (cytoplasm)
   Genes: HJ90_RS01740

Subsystem: Galactose metabolism